Butanoate metabolism in Gardnerella vaginalis JCP8151A
Subsystem of 1261067.4 (emmamglass/bacterialvaginosis_interactions), a genome-scale metabolic model of Gardnerella vaginalis JCP8151A. It holds 4 reactions and 3 genes.
The model file names no subsystems; reactions are grouped by the subsystem or pathway that their identifiers have in BiGG, VMH, KEGG or MetaCyc, so a group may be only a fragment of its pathway.
The model names genes by KEGG entries, such as gvh:HMPREF9231_0240. These are probably homologs, not this organism's own genes.

1. butanal dehydrogenase (rxn34627_c), EC 1.2.1.10, 1.2.1.57, 1.2.1.87
   Butanal + NAD + CoA <=> Butyryl-CoA + NADH + H+  (cytosol)
   Genes: gvh:HMPREF9231_0240

2. 4-Hydroxybutanoate:NAD+ oxidoreductase (rxn38972_c), EC 1.1.1.61, 1.2.1.16
   4-Oxobutanoate + NADH + H+ <=> 4-Hydroxybutanoate + NAD  (cytosol)
   Genes: gvh:HMPREF9231_0570

3. rxn02527 (rxn02527_c), EC 1.1.1.-
   NADH + H+ + Butanal <=> n-Butanol + NAD  (cytosol)
   Genes: asx:CDL62_16360

4. ENZRXN-201-RXN (rxn19673_c), EC 1.1.1.-
   NADPH + H+ + Butanal <=> NADP + n-Butanol  (cytosol)
   Genes: asx:CDL62_16360